778 (emmaatlls/git_repository_emma): Exchange and demand reactions
Organism: an organism or community that the file does not name
10 reactions.

Boundary reactions, extracellular space, both ways: Trans 4 Hydroxy L proline; Arbutin 6-phosphate; D-Malate; D-tartrate.
Boundary reactions, cytosol, leaves the system: 5'-deoxyribose; 5-Methylthio-5-deoxy-D-ribulose 1-phosphate; 2-Octaprenyl-6-hydroxyphenol; S-Adenosyl-4-methylthio-2-oxobutanoate; Heme O C49H56FeN4O5; Molybdate.